Chloroalkane and chloroalkene degradation in Mobiluncus holmesii ATCC 35242
Subsystem of 887899.3 (emmamglass/ProbioticsAndWomensHealth), a genome-scale metabolic model of Mobiluncus holmesii ATCC 35242. It holds 5 reactions and 4 genes.
The model file names no subsystems; reactions are grouped by the subsystem or pathway that their identifiers have in BiGG, VMH, KEGG or MetaCyc, so a group may be only a fragment of its pathway.
Gene identifiers with a prefix, such as dia:Dtpsy_1592, appear to be sequence matches in KEGG and can belong to other species.

1. cis-1,3-Dichloropropene chlorohydrolase (rxn03669_c), EC 3.8.1.5
   cis-1,3-Dichloropropene + H2O ⇌ cis-3-Chloro-2-propene-1-ol + H+ + Cl-  (cytosol)
   Genes: dia:Dtpsy_1592

2. 1,2-Dichloroethane halidohydrolase (rxn03596_c), EC 3.8.1.5
   Dutch liquid + H2O ⇌ 2-Chloroethanol + H+ + Cl-  (cytosol)
   Genes: dia:Dtpsy_1592

3. trans-1,3-Dichloropropene chlorohydrolase (rxn03668_c), EC 3.8.1.5
   trans-1,3-Dichloropropene + H2O ⇌ trans-3-Chloro-2-propene-1-ol + H+ + Cl-  (cytosol)
   Genes: dia:Dtpsy_1592

4. cis-3-Chloro-2-propene-1-ol:NAD+ oxidoreductase (rxn14089_c), EC 1.1.1.1
   NAD + cis-3-Chloro-2-propene-1-ol ⇌ cis-3-Chloroallyl aldehyde + NADH + H+  (cytosol)
   Genes: hya:HY04AAS1_1631 or mcu:HMPREF0573_11666

5. Reduced Ferredoxin:Acetylene Oxidoreductase (Atp-Hydrolysing) (rxn06926_c), EC 1.18.6.1
   Ethyne + H2O + ATP + H+ + Reducedferredoxin ⇌ Ethylene + ADP + Phosphate + Oxidizedferredoxin  (cytosol)
   Genes: geo:Geob_2455